A KEGG organism pathway
Organism: Moraxella catarrhalis 25240 (Prokaryotes > Bacteria > other Gammaproteobacteria > Moraxella)
Projected from a reference pathway through KEGG orthologs, so not all of it need apply to this organism.

## Reactions
* D-Mannose 6-phosphate <=> D-Mannose 1-phosphate (R01818, EC 5.4.2.8). Catalysed by phosphomannomutase: DR90_134.
* D-Fructose 1,6-bisphosphate => D-Fructose 6-phosphate. D-Fructose 1,6-bisphosphate + H2O <=> D-Fructose 6-phosphate + Orthophosphate (R00762, EC 3.1.3.11). Catalysed by fructose-1,6-bisphosphatase I: DR90_1501.
* D-Fructose 1,6-bisphosphate <=> D-Glyceraldehyde 3-phosphate. D-Fructose 1,6-bisphosphate <=> Glycerone phosphate + D-Glyceraldehyde 3-phosphate (R01068, EC 4.1.2.13). Catalysed by fructose-bisphosphate aldolase, class II: fba (DR90_868).
* D-Glyceraldehyde 3-phosphate <=> Glycerone phosphate (R01015, EC 5.3.1.1). Catalysed by triosephosphate isomerase (TIM): tpiA (DR90_191).
* D-Fructose 1-phosphate <=> Glycerone phosphate + D-Glyceraldehyde (R02568, EC 4.1.2.13). Catalysed by fructose-bisphosphate aldolase, class II: fba.

The pathway described above: Fructose and mannose metabolism - Moraxella catarrhalis 25240
KEGG pathway mcs00051
Class: Metabolism > Carbohydrate metabolism
